Pathway: Sulfur metabolism - Riemerella anatipestifer CH3
KEGG pathway rat00920
Organism: Riemerella anatipestifer CH3 (Prokaryotes > Bacteria > Bacteroidota > Riemerella)
Projected from a reference pathway through KEGG orthologs, so not all of it need apply to this organism.
Class: Metabolism > Energy metabolism

Cysteine biosynthesis, serine => cysteine (module M00021, complete in this genome)
1. L-Serine => O-Acetyl-L-serine. L-Serine + Acetyl-CoA <=> O-Acetyl-L-serine + CoA (R00586, EC 2.3.1.30). Catalysed by serine O-acetyltransferase: M949_1484, M949_0675.
2. O-Acetyl-L-serine + Hydrogen sulfide => L-Cysteine. O-Acetyl-L-serine + Hydrogen sulfide <=> L-Cysteine + Acetate (R00897, EC 2.5.1.47). Catalysed by cysteine synthase: M949_0674.

Further reactions
  Sulfite <=> Hydrogen sulfide. Hydrogen sulfide + 3 NADP+ + 3 H2O <=> Sulfite + 3 NADPH + 3 H+ (R00858, EC 1.8.1.2). Catalysed by sulfite reductase (NADPH) flavoprotein alpha-component: M949_0613.
  3'-Phosphoadenylyl sulfate => Adenylyl sulfate. 3'-Phosphoadenylyl sulfate + H2O <=> Adenylyl sulfate + Orthophosphate (R00508, EC 3.1.3.7). Catalysed by bifunctional oligoribonuclease and PAP phosphatase NrnA: M949_1346.
  O-Succinyl-L-homoserine + Hydrogen sulfide => Succinate + L-Homocysteine. O-Succinyl-L-homoserine + Hydrogen sulfide <=> L-Homocysteine + Succinate (R01288, EC 2.5.1.-). Catalysed by O-succinylhomoserine sulfhydrylase: M949_0738.
  Thiosulfate => Sulfite. Thiosulfate + Cyanide ion <=> Sulfite + Thiocyanate (R01931, EC 2.8.1.1). Catalysed by thiosulfate/3-mercaptopyruvate sulfurtransferase: M949_1056.
  L-Homoserine => O-Succinyl-L-homoserine. Succinyl-CoA + L-Homoserine <=> CoA + O-Succinyl-L-homoserine (R01777, EC 2.3.1.46). Catalysed by homoserine O-acetyltransferase/O-succinyltransferase: M949_0736.

Modules complete in this genome
  Cysteine biosynthesis, serine => cysteine (M00021)
